# Biosynthesis of cofactors - Halolamina sp. CBA1230
KEGG pathway haln01240
Organism: Halolamina sp. CBA1230 (Prokaryotes > Archaea > Methanobacteriota > Halolamina)
The steps and any description are KEGG's general ones. This genome's genes are matched to them by orthology.
Only part of this genome's gene assignments is listed here.
Class: Pathway map

F420 biosynthesis, archaea (module M00378, complete in this genome)
Step 1: 5-Amino-6-(1-D-ribitylamino)uracil => 5-Amino-5-(4-hydroxybenzyl)-6-(D-ribitylimino)-5,6-dihydrouracil. 5-Amino-6-(1-D-ribitylamino)uracil + L-Tyrosine + S-Adenosyl-L-methionine <=> 5-Amino-5-(4-hydroxybenzyl)-6-(D-ribitylimino)-5,6-dihydrouracil + Iminoglycine + L-Methionine + 5'-Deoxyadenosine (R12161, EC 2.5.1.147). Catalysed by 5-amino-6-(D-ribitylamino)uracil---L-tyrosine 4-hydroxyphenyl transferase: cofH (B4589_007640).
Step 2: 5-Amino-5-(4-hydroxybenzyl)-6-(D-ribitylimino)-5,6-dihydrouracil => 7,8-Didemethyl-8-hydroxy-5-deazariboflavin. 5-Amino-5-(4-hydroxybenzyl)-6-(D-ribitylimino)-5,6-dihydrouracil + S-Adenosyl-L-methionine <=> 7,8-Didemethyl-8-hydroxy-5-deazariboflavin + Ammonia + L-Methionine + 5'-Deoxyadenosine (R12162, EC 4.3.1.32). Catalysed by 7,8-didemethyl-8-hydroxy-5-deazariboflavin synthase: cofG (B4589_007615).
Step 3: New starting compound: (2S)-2-Phospholactate => (2S)-Lactyl-2-diphospho-5'-guanosine. (2S)-2-Phospholactate + GTP <=> (2S)-Lactyl-2-diphospho-5'-guanosine + Diphosphate (R09397, EC 2.7.7.68). Catalysed by 2-phospho-L-lactate/phosphoenolpyruvate guanylyltransferase: cofC (B4589_007605).
Step 4: (2S)-Lactyl-2-diphospho-5'-guanosine + 7,8-Didemethyl-8-hydroxy-5-deazariboflavin => Coenzyme F420-0. 7,8-Didemethyl-8-hydroxy-5-deazariboflavin + (2S)-Lactyl-2-diphospho-5'-guanosine <=> Coenzyme F420-0 + GMP (R09398, EC 2.7.8.28). Catalysed by LPPG:FO 2-phospho-L-lactate transferase: B4589_005915.
Step 5: Coenzyme F420-0 => Coenzyme F420-1. Coenzyme F420-0 + GTP + L-Glutamate <=> Coenzyme F420-1 + GDP + Orthophosphate (R09399, EC 6.3.2.31). Catalysed by coenzyme F420-0:L-glutamate ligase / coenzyme F420-1:gamma-L-glutamate ligase: B4589_005890.
Step 6: Coenzyme F420-1 => Coenzyme F420. Coenzyme F420-1 + GTP + L-Glutamate <=> Coenzyme F420 + GDP + Orthophosphate (R09400, EC 6.3.2.34). Catalysed by coenzyme F420-0:L-glutamate ligase / coenzyme F420-1:gamma-L-glutamate ligase: B4589_005890.

Adenine ribonucleotide biosynthesis, IMP => ADP,ATP (module M00049, complete in this genome)
Step 1: IMP => N6-(1,2-Dicarboxyethyl)-AMP. Reaction R01135.
Step 2: N6-(1,2-Dicarboxyethyl)-AMP => AMP. N6-(1,2-Dicarboxyethyl)-AMP <=> Fumarate + AMP (R01083, EC 4.3.2.2). Catalysed by adenylosuccinate lyase: purB (B4589_000605).
Step 3: AMP => ADP. ATP + AMP <=> 2 ADP (R00127, EC 2.7.4.3). Catalysed by adenylate kinase: B4589_013715; adenylate kinase: B4589_002980.
Step 4: ADP => ATP. ATP + NDP <=> ADP + Nucleoside triphosphate (R00331, EC 2.7.4.6). Catalysed by nucleoside-diphosphate kinase: ndk (B4589_012130).

Heme biosynthesis, bacteria, glutamyl-tRNA => coproporphyrin III => heme (module M00926, partly present)
Step 1: L-Glutamyl-tRNA(Glu) => (S)-4-Amino-5-oxopentanoate. Reaction R04109.
Step 2: (S)-4-Amino-5-oxopentanoate => 5-Aminolevulinate. Reaction R02272.
Step 3: 5-Aminolevulinate => Porphobilinogen. 2 5-Aminolevulinate <=> Porphobilinogen + 2 H2O (R00036, EC 4.2.1.24). Catalysed by porphobilinogen synthase: hemB (B4589_007035).
Step 4: Porphobilinogen => Hydroxymethylbilane. 4 Porphobilinogen + H2O <=> Hydroxymethylbilane + 4 Ammonia (R00084, EC 2.5.1.61). Catalysed by hydroxymethylbilane synthase: hemC (B4589_012595).
Step 5: Hydroxymethylbilane => Uroporphyrinogen III. Reaction R03165.
Step 6: Uroporphyrinogen III => Coproporphyrinogen III. Uroporphyrinogen III <=> Coproporphyrinogen III + 4 CO2 (R03197, EC 4.1.1.37). Catalysed by uroporphyrinogen decarboxylase: hemE (B4589_005130).
Step 7: Coproporphyrinogen III => Coproporphyrin III. Coproporphyrinogen III + 3 Oxygen <=> Coproporphyrin III + 3 Hydrogen peroxide (R04178, EC 1.3.3.15). Catalysed by protoporphyrinogen/coproporphyrinogen III oxidase: hemG (B4589_005140), hemG (B4589_006660).
Step 8: Coproporphyrin III => Fe-coproporphyrin III. Fe-coproporphyrin III + 2 H+ <=> Coproporphyrin III + Fe2+ (R11329, EC 4.99.1.9). Catalysed by protoporphyrin/coproporphyrin ferrochelatase: hemH (B4589_005145).
Step 9: Fe-coproporphyrin III => Heme. Fe-coproporphyrin III + 2 Hydrogen peroxide <=> Heme + 2 CO2 + 4 H2O (R11522, EC 1.3.98.5). Catalysed by hydrogen peroxide-dependent heme synthase: B4589_011930.

Heme biosynthesis, plants and bacteria, glutamate => heme (module M00121, partly present)
Step 1: L-Glutamate => L-Glutamyl-tRNA(Glu). Reaction R05578.
Step 2: L-Glutamyl-tRNA(Glu) => (S)-4-Amino-5-oxopentanoate. Reaction R04109.
Step 3: (S)-4-Amino-5-oxopentanoate => 5-Aminolevulinate. Reaction R02272.
Step 4: 5-Aminolevulinate => Porphobilinogen. Reaction R00036 (hemB), as in step 3 of module M00926.
Step 5: Porphobilinogen => Hydroxymethylbilane. Reaction R00084 (hemC), as in step 4 of module M00926.
Step 6: Hydroxymethylbilane => Uroporphyrinogen III. Reaction R03165.
Step 7: Uroporphyrinogen III => Coproporphyrinogen III. Reaction R03197 (hemE), as in step 6 of module M00926.
Step 8: Coproporphyrinogen III => Protoporphyrinogen IX. Reaction R03220 or R06895.
Step 9: Protoporphyrinogen IX => Protoporphyrin. Protoporphyrinogen IX + 3 Oxygen <=> Protoporphyrin + 3 Hydrogen peroxide (R03222, EC 1.3.3.4). Catalysed by protoporphyrinogen/coproporphyrinogen III oxidase: hemG.
Step 10: Protoporphyrin => Heme. Protoporphyrin + Fe2+ <=> Heme + 2 H+ (R00310, EC 4.98.1.1). Catalysed by protoporphyrin/coproporphyrin ferrochelatase: hemH.

Thiamine biosynthesis, archaea, AIR (+ NAD+) => TMP/TPP (module M00896, partly present)
Step 1: Glycine + NAD+ => ADP-5-ethyl-4-methylthiazole-2-carboxylate. NAD+ + Glycine + Hydrogen sulfide <=> Nicotinamide + ADP-5-ethyl-4-methylthiazole-2-carboxylate + 3 H2O (R12026, EC 2.4.2.59). Catalysed by sulfide-dependent adenosine diphosphate thiazole synthase: B4589_006725.
Step 2: ADP-5-ethyl-4-methylthiazole-2-carboxylate => 2-(2-Carboxy-4-methylthiazol-5-yl)ethyl phosphate. Reaction R10711.
Step 3: New starting compound: Aminoimidazole ribotide => 4-Amino-2-methyl-5-(phosphooxymethyl)pyrimidine. Reaction R03472.
Step 4: 4-Amino-2-methyl-5-(phosphooxymethyl)pyrimidine => 4-Amino-5-hydroxymethyl-2-methylpyrimidine diphosphate. ATP + 4-Amino-2-methyl-5-(phosphooxymethyl)pyrimidine <=> ADP + 4-Amino-5-hydroxymethyl-2-methylpyrimidine diphosphate (R04509, EC 2.7.4.7). Catalysed by hydroxymethylpyrimidine kinase / phosphomethylpyrimidine kinase / thiamine-phosphate diphosphorylase: thiD (B4589_006720).
Step 5: 4-Amino-5-hydroxymethyl-2-methylpyrimidine diphosphate + 2-(2-Carboxy-4-methylthiazol-5-yl)ethyl phosphate => Thiamin monophosphate. 4-Amino-5-hydroxymethyl-2-methylpyrimidine diphosphate + 2-(2-Carboxy-4-methylthiazol-5-yl)ethyl phosphate <=> Thiamin monophosphate + Diphosphate + CO2 (R10712, EC 2.5.1.3). Catalysed by hydroxymethylpyrimidine kinase / phosphomethylpyrimidine kinase / thiamine-phosphate diphosphorylase: thiD.
Step 6: Thiamin monophosphate => Thiamin diphosphate. ATP + Thiamin monophosphate <=> ADP + Thiamin diphosphate (R00617, EC 2.7.4.16). Catalysed by thiamine-monophosphate kinase: thiL (B4589_011970).

C1-unit interconversion, prokaryotes (module M00140, partly present)
Step 1: Tetrahydrofolate => 5,10-Methylenetetrahydrofolate. 5,10-Methylenetetrahydrofolate + Glycine + H2O <=> Tetrahydrofolate + L-Serine (R00945, EC 2.1.2.1). Catalysed by glycine hydroxymethyltransferase: B4589_006275.
Step 2: 5,10-Methylenetetrahydrofolate <=> 5,10-Methenyltetrahydrofolate. 5,10-Methylenetetrahydrofolate + NADP+ <=> 5,10-Methenyltetrahydrofolate + NADPH (R01220, EC 1.5.1.5). Catalysed by methylenetetrahydrofolate dehydrogenase (NADP+) / methenyltetrahydrofolate cyclohydrolase: B4589_006265.
Step 3: 5,10-Methenyltetrahydrofolate <=> 10-Formyltetrahydrofolate. 5,10-Methenyltetrahydrofolate + H2O <=> 10-Formyltetrahydrofolate + H+ (R01655, EC 3.5.4.9). Catalysed by methylenetetrahydrofolate dehydrogenase (NADP+) / methenyltetrahydrofolate cyclohydrolase: B4589_006265.
Step 4: 10-Formyltetrahydrofolate => Tetrahydrofolate. Reaction R00943.

Lipoic acid biosynthesis, plants and bacteria, octanoyl-ACP => dihydrolipoyl-E2/H (module M00881, partly present)
Step 1: Octanoyl-[acp] => [Lipoyl-carrier protein E2]-N6-octanoyl-L-lysine. Reaction R12427.
Step 2: [Lipoyl-carrier protein E2]-N6-octanoyl-L-lysine => Enzyme N6-(dihydrolipoyl)lysine. [Lipoyl-carrier protein E2]-N6-octanoyl-L-lysine + [Fe-S] cluster scaffold protein carrying a [4Fe-4S]2+ cluster + 2 S-Adenosyl-L-methionine + 2 Reduced [2Fe-2S] ferredoxin + 8 H+ <=> Enzyme N6-(dihydrolipoyl)lysine + [Fe-S] cluster scaffold protein + 2 Hydrogen sulfide + 4 Fe2+ + 2 L-Methionine + 2 5'-Deoxyadenosine + 2 Oxidized [2Fe-2S] ferredoxin (R12423, EC 2.8.1.8). Catalysed by lipoyl synthase: lipA (B4589_009355).
Step 3: From the substrate of step 1: Octanoyl-[acp] => [Glycine cleavage system H]-N6-octanoyl-L-lysine. Reaction R12428.
Step 4: [Glycine cleavage system H]-N6-octanoyl-L-lysine => Dihydrolipoylprotein. [Glycine cleavage system H]-N6-octanoyl-L-lysine + [Fe-S] cluster scaffold protein carrying a [4Fe-4S]2+ cluster + 2 S-Adenosyl-L-methionine + 2 Reduced [2Fe-2S] ferredoxin + 8 H+ <=> Dihydrolipoylprotein + [Fe-S] cluster scaffold protein + 2 Hydrogen sulfide + 4 Fe2+ + 2 L-Methionine + 2 5'-Deoxyadenosine + 2 Oxidized [2Fe-2S] ferredoxin (R12424, EC 2.8.1.8). Catalysed by lipoyl synthase: lipA.

Further reactions
- Chorismate <=> Isochorismate (R01717, EC 5.4.4.2). Catalysed by menaquinone-specific isochorismate synthase: B4589_000845.
- Isochorismate => 2-Succinyl-5-enolpyruvyl-6-hydroxy-3-cyclohexene-1-carboxylate. Isochorismate + 2-Oxoglutarate <=> 2-Succinyl-5-enolpyruvyl-6-hydroxy-3-cyclohexene-1-carboxylate + CO2 (R08165, EC 2.2.1.9). Catalysed by 2-succinyl-5-enolpyruvyl-6-hydroxy-3-cyclohexene-1-carboxylate synthase: menD (B4589_003085).
- (1R,6R)-6-Hydroxy-2-succinylcyclohexa-2,4-diene-1-carboxylate => 2-Succinylbenzoate. 2-Succinylbenzoate + H2O <=> (1R,6R)-6-Hydroxy-2-succinylcyclohexa-2,4-diene-1-carboxylate (R04031, EC 4.2.1.113). Catalysed by o-succinylbenzoate synthase: B4589_003110.
- D-Ribulose 5-phosphate => L-3,4-Dihydroxybutan-2-one 4-phosphate. D-Ribulose 5-phosphate <=> L-3,4-Dihydroxybutan-2-one 4-phosphate + Formate (R07281, EC 4.1.99.12). Catalysed by 3,4-dihydroxy 2-butanone 4-phosphate synthase: ribB (B4589_010490).
- Adenylyl-[sulfur-carrier protein] => Thiocarboxy-[sulfur-carrier protein]. [Enzyme]-S-sulfanylcysteine + Adenylyl-[sulfur-carrier protein] + Reduced acceptor <=> AMP + Thiocarboxy-[sulfur-carrier protein] + [Enzyme]-cysteine + Acceptor (R07461, EC 2.8.1.4). Catalysed by tRNA uracil 4-sulfurtransferase: B4589_003025.
- 3-Hydroxy-L-kynurenine => 3-Hydroxyanthranilate. 3-Hydroxy-L-kynurenine + H2O <=> 3-Hydroxyanthranilate + L-Alanine (R02668, EC 3.7.1.3). Catalysed by kynureninase: kynU (B4589_003270).
- GDP-mannose <=> GDP-L-galactose (R00889, EC 5.1.3.18). Catalysed by GDP-D-mannose 3', 5'-epimerase: B4589_016495.
- 6-(Hydroxymethyl)-7,8-dihydropterin => Dihydropteroate. 6-(Hydroxymethyl)-7,8-dihydropterin + 4-Aminobenzoate <=> Dihydropteroate + H2O (R03066, EC 2.5.1.15). Catalysed by dihydropteroate synthase: folP (B4589_013400).
- 6-Hydroxymethyl-7,8-dihydropterin diphosphate => Dihydropteroate. 6-Hydroxymethyl-7,8-dihydropterin diphosphate + 4-Aminobenzoate <=> Diphosphate + Dihydropteroate (R03067, EC 2.5.1.15). Catalysed by dihydropteroate synthase: folP.
- D-Glucose 1-phosphate => UDP-glucose. UTP + D-Glucose 1-phosphate <=> Diphosphate + UDP-glucose (R00289, EC 2.7.7.9). Catalysed by UTP--glucose-1-phosphate uridylyltransferase: galU (B4589_016595).
- UDP-glucose => UDP-glucuronate. UDP-glucose + H2O + 2 NAD+ <=> UDP-glucuronate + 2 NADH + 2 H+ (R00286, EC 1.1.1.22). Catalysed by UDPglucose 6-dehydrogenase: B4589_016600.
- Pantetheine 4'-phosphate => Dephospho-CoA. ATP + Pantetheine 4'-phosphate <=> Diphosphate + Dephospho-CoA (R03035, EC 2.7.7.3). Catalysed by pantetheine-phosphate adenylyltransferase: B4589_002855.
- L-Glutamine => Carbamoyl phosphate. 2 ATP + L-Glutamine + HCO3- + H2O <=> 2 ADP + Orthophosphate + L-Glutamate + Carbamoyl phosphate (R00575, EC 6.3.5.5). Catalysed by carbamoyl-phosphate synthase large subunit: carB (B4589_005515); carbamoyl-phosphate synthase small subunit: carA (B4589_006435).
- Carbamoyl phosphate => N-Carbamoyl-L-aspartate. Carbamoyl phosphate + L-Aspartate <=> Orthophosphate + N-Carbamoyl-L-aspartate (R01397, EC 2.1.3.2). Catalysed by aspartate carbamoyltransferase catalytic subunit: pyrB (B4589_001915); aspartate carbamoyltransferase regulatory subunit: B4589_001910.
- Orotidine 5'-phosphate => UMP. Orotidine 5'-phosphate <=> UMP + CO2 (R00965, EC 4.1.1.23). Catalysed by orotidine-5'-phosphate decarboxylase: pyrF (B4589_010220).
- L-Valine <=> 3-Methyl-2-oxobutanoic acid. L-Valine + 2-Oxoglutarate <=> 3-Methyl-2-oxobutanoic acid + L-Glutamate (R01214, EC 2.6.1.42). Catalysed by branched-chain amino acid aminotransferase: B4589_010485, B4589_014990.
- GTP => (8S)-3',8-Cyclo-7,8-dihydroguanosine 5'-triphosphate. GTP + S-Adenosyl-L-methionine + Reduced acceptor <=> (8S)-3',8-Cyclo-7,8-dihydroguanosine 5'-triphosphate + 5'-Deoxyadenosine + L-Methionine + Acceptor (R09394, EC 4.1.99.22). Catalysed by GTP 3',8-cyclase: moaA (B4589_004860).
- (8S)-3',8-Cyclo-7,8-dihydroguanosine 5'-triphosphate => Precursor Z. (8S)-3',8-Cyclo-7,8-dihydroguanosine 5'-triphosphate + H2O <=> Precursor Z + Diphosphate (R11372, EC 4.6.1.17). Catalysed by cyclic pyranopterin monophosphate synthase: moaC (B4589_002480).
- 3-Aminopropanal => beta-Alanine. 3-Aminopropanal + NAD+ + H2O <=> beta-Alanine + NADH + H+ (R00904, EC 1.2.1.3). Catalysed by aldehyde dehydrogenase (NAD+): B4589_000995, B4589_002370.
- UDP <=> UTP. ATP + UDP <=> ADP + UTP (R00156, EC 2.7.4.6). Catalysed by nucleoside-diphosphate kinase: ndk.
- CTP <=> CDP. ATP + CDP <=> ADP + CTP (R00570, EC 2.7.4.6). Catalysed by nucleoside-diphosphate kinase: ndk.
- D-Ribose 5-phosphate + D-Glyceraldehyde 3-phosphate + L-Glutamine => Pyridoxal phosphate. D-Ribose 5-phosphate + D-Glyceraldehyde 3-phosphate + L-Glutamine <=> Pyridoxal phosphate + L-Glutamate + 3 H2O + Orthophosphate (R10089, EC 4.3.3.6). Catalysed by pyridoxal 5'-phosphate synthase pdxS subunit: pdxS (B4589_002115).
- 4-Methyl-5-(2-phosphooxyethyl)thiazole + 4-Amino-5-hydroxymethyl-2-methylpyrimidine diphosphate => Thiamin monophosphate. 4-Amino-5-hydroxymethyl-2-methylpyrimidine diphosphate + 4-Methyl-5-(2-phosphooxyethyl)thiazole <=> Diphosphate + Thiamin monophosphate (R03223, EC 2.5.1.3). Catalysed by hydroxymethylpyrimidine kinase / phosphomethylpyrimidine kinase / thiamine-phosphate diphosphorylase: thiD.
- 4-Amino-5-hydroxymethyl-2-methylpyrimidine => 4-Amino-2-methyl-5-(phosphooxymethyl)pyrimidine. ATP + 4-Amino-5-hydroxymethyl-2-methylpyrimidine <=> ADP + 4-Amino-2-methyl-5-(phosphooxymethyl)pyrimidine (R03471, EC 2.7.1.49). Catalysed by hydroxymethylpyrimidine kinase / phosphomethylpyrimidine kinase / thiamine-phosphate diphosphorylase: thiD.
- Enzyme N6-(dihydrolipoyl)lysine <=> Enzyme N6-(lipoyl)lysine. Enzyme N6-(dihydrolipoyl)lysine + NAD+ <=> Enzyme N6-(lipoyl)lysine + NADH + H+ (R07618, EC 1.8.1.4). Catalysed by dihydrolipoyl dehydrogenase: lpdA (B4589_009335).
- Octanoic acid => [Lipoyl-carrier protein E2]-N6-octanoyl-L-lysine. ATP + Octanoic acid + Lipoyl-carrier protein E2 <=> [Lipoyl-carrier protein E2]-N6-octanoyl-L-lysine + AMP + Diphosphate (R12429, EC 6.3.1.20). Catalysed by lipoate---protein ligase: B4589_010415.

Modules complete in this genome
- Adenine ribonucleotide biosynthesis, IMP => ADP,ATP (M00049)
- F420 biosynthesis, archaea (M00378)
